One subsystem of filtered-Reactions.tbl (DriesClose/Validation-PaRMMoSaHN), a genome-scale metabolic model of an organism or community that the file does not name: 45 reactions and 6 genes.

1. Dodecanoyl-[acyl-carrier protein]:malonyl-CoA C-acyltransferase(decarboxylating, oxoacyl- and enoyl-reducing), EC 1.3.1.9
   H+ + NADH + (2E)-Dodecenoyl-[acp] => NAD + Dodecanoyl-ACP  (cytosol)
   Genes: EABAIN_02770 or EABAIN_03965

2. dodecanoyl-[acyl-carrier-protein]:malonyl-[acyl-carrier-protein] C-acyltransferase (decarboxylating), EC 2.3.1.180
   H+ + Dodecanoyl-ACP + Malonyl-acyl-carrierprotein- => CO2 + 3-oxotetradecanoyl-acp + ACP  (cytosol)
   Genes: EABAIN_03965 or EABAIN_04180 or EABAIN_04200

3. (3R)-3-Hydroxybutanoyl-[acyl-carrier-protein] hydro-lyase, EC 4.2.1.59, 4.2.1.58, 4.2.1.60, 4.2.1.61
   (R)-3-Hydroxybutanoyl-[acyl-carrier protein] => H2O + But-2-enoyl-[acyl-carrier protein]  (cytosol)
   Genes: EABAIN_02765 or EABAIN_04210

4. Butyryl-[acyl-carrier protein]:malonyl-CoA C-acyltransferase(decarboxylating, oxoacyl- and enoyl-reducing), EC 1.3.1.9
   H+ + NADH + But-2-enoyl-[acyl-carrier protein] => NAD + Butyryl-ACP  (cytosol)
   Genes: EABAIN_02770 or EABAIN_03965

5. butyryl-[acyl-carrier protein]:malonyl-[acyl-carrier-protein] C-acyltransferase (decarboxylating), EC 2.3.1.180
   H+ + Butyryl-ACP + Malonyl-acyl-carrierprotein- => CO2 + 3-Oxohexanoyl-[acp] + ACP  (cytosol)
   Genes: EABAIN_03965 or EABAIN_04180 or EABAIN_04200

6. 3-hydroxyacyl-[acyl-carrier-protein] dehydratase (n-C4:0), EC 4.2.1.59, 4.2.1.58, 4.2.1.60, 4.2.1.61
   (R)-3-Hydroxyacyl-[acyl-carrier protein] <=> H2O + But-2-enoyl-[acyl-carrier protein]  (cytosol)
   Genes: EABAIN_02765 or EABAIN_04210

7. (3R)-3-Hydroxybutanoyl-[acyl-carrier-protein] hydro-lyase, EC 4.2.1.59, 4.2.1.58, 4.2.1.60, 4.2.1.61
   D-3-Hydroxyhexanoyl-[acp] <=> H2O + (2E)-Hexenoyl-[acp]  (cytosol)
   Genes: EABAIN_02765 or EABAIN_03965 or EABAIN_04210

8. Hexanoyl-[acyl-carrier protein]:malonyl-CoA C-acyltransferase(decarboxylating, oxoacyl- and enoyl-reducing), EC 1.3.1.9
   H+ + NADH + (2E)-Hexenoyl-[acp] => NAD + Hexanoyl-ACP  (cytosol)
   Genes: EABAIN_02770 or EABAIN_03965

9. hexanoyl-[acyl-carrier protein]:malonyl-[acyl-carrier-protein] C-acyltransferase (decarboxylating), EC 2.3.1.180
   H+ + Hexanoyl-ACP + Malonyl-acyl-carrierprotein- => CO2 + 3-oxooctanoyl-acp + ACP  (cytosol)
   Genes: EABAIN_03965 or EABAIN_04180 or EABAIN_04200

10. (3R)-3-Hydroxypalmitoyl-[acyl-carrier-protein] hydro-lyase, EC 4.2.1.59, 4.2.1.58, 4.2.1.60, 4.2.1.61
   R-3-hydroxypalmitoyl-acyl-carrierprotein- <=> H2O + (2E)-Hexadecenoyl-[acp]  (cytosol)
   Genes: EABAIN_02765 or EABAIN_03965 or EABAIN_04210

11. Hexadecanoyl-[acyl-carrier protein]:malonyl-CoA C-acyltransferase(decarboxylating, oxoacyl- and enoyl-reducing), EC 1.3.1.9
   H+ + NADH + (2E)-Hexadecenoyl-[acp] => NAD + hexadecanoyl-acp  (cytosol)
   Genes: EABAIN_02770 or EABAIN_03965

12. trans hexadecenoyl-[acp] reductase, EC 1.3.1.9
   H+ + NADH + (2E)-Hexadecenoyl-[acp] => NAD + Palmitoyl-ACP  (cytosol)
   Genes: EABAIN_02770

13. 3-oxoacyl-[acyl-carrier-protein] synthase (n-C18:0), EC 2.3.1.179, 2.3.1.41
   H+ + Malonyl-acyl-carrierprotein- + Palmitoyl-ACP => CO2 + ACP + 3-Oxooctadecanoyl-[acyl-carrier protein]  (cytosol)
   Genes: EABAIN_04200

14. (3R)-3-Hydroxybutanoyl-[acyl-carrier-protein] hydro-lyase, EC 4.2.1.59, 4.2.1.58, 4.2.1.60, 4.2.1.61
   (R)-3-Hydroxydecanoyl-[acyl-carrier protein] <=> H2O + (2E)-Decenoyl-[acp]  (cytosol)
   Genes: EABAIN_02765 or EABAIN_03965 or EABAIN_04210

15. Decanoyl-[acyl-carrier protein]:malonyl-CoA C-acyltransferase(decarboxylating, oxoacyl- and enoyl-reducing), EC 1.3.1.9
   H+ + NADH + (2E)-Decenoyl-[acp] => NAD + Decanoyl-ACP  (cytosol)
   Genes: EABAIN_02770 or EABAIN_03965

16. Decanoyl-[acyl-carrier protein]:malonyl-[acyl-carrier-protein] C-acyltransferase (decarboxylating), EC 2.3.1.180
   H+ + Decanoyl-ACP + Malonyl-acyl-carrierprotein- => CO2 + 3-oxododecanoyl-acp + ACP  (cytosol)
   Genes: EABAIN_03965 or EABAIN_04180 or EABAIN_04200

17. (3R)-3-Hydroxybutanoyl-[acyl-carrier-protein] hydro-lyase, EC 4.2.1.59, 4.2.1.58, 4.2.1.60, 4.2.1.61
   (R)-3-Hydroxyoctanoyl-[acyl-carrier protein] => H2O + (2E)-Octenoyl-[acp]  (cytosol)
   Genes: EABAIN_02765 or EABAIN_03965 or EABAIN_04210

18. Octanoyl-[acyl-carrier protein]:malonyl-CoA C-acyltransferase(decarboxylating, oxoacyl- and enoyl-reducing), EC 1.3.1.9
   H+ + NADH + (2E)-Octenoyl-[acp] => NAD + Octanoyl-ACP  (cytosol)
   Genes: EABAIN_02770 or EABAIN_03965

19. Octanoyl-[acyl-carrier protein]:malonyl-[acyl-carrier-protein] C-acyltransferase (decarboxylating), EC 2.3.1.180
   H+ + Octanoyl-ACP + Malonyl-acyl-carrierprotein- => CO2 + 3-oxodecanoyl-acp + ACP  (cytosol)
   Genes: EABAIN_03965 or EABAIN_04180 or EABAIN_04200

20. (3R)-3-Hydroxypalmitoyl-[acyl-carrier-protein] hydro-lyase, EC 4.2.1.59, 4.2.1.58, 4.2.1.60, 4.2.1.61
   HMA <=> H2O + (2E)-Tetradecenoyl-[acp]  (cytosol)
   Genes: EABAIN_02765 or EABAIN_03965 or EABAIN_04210

21. Tetradecanoyl-[acyl-carrier protein]:malonyl-CoA C-acyltransferase(decarboxylating, oxoacyl- and enoyl-reducing), EC 1.3.1.9
   H+ + NADH + (2E)-Tetradecenoyl-[acp] => NAD + Myristoyl-ACP  (cytosol)
   Genes: EABAIN_02770 or EABAIN_03965

22. Tetradecanoyl-[acyl-carrier protein]:malonyl-[acyl-carrier-protein] C-acyltransferase (decarboxylating), EC 2.3.1.180
   H+ + Myristoyl-ACP + Malonyl-acyl-carrierprotein- => CO2 + 3-oxohexadecanoyl-acp + ACP  (cytosol)
   Genes: EABAIN_03965 or EABAIN_04180 or EABAIN_04200

23. acyl-[acyl-carrier-protein]:NAD+ oxidoreductase, EC 1.3.1.9
   H+ + NADH + trans-2,3-Dehydroacyl-[acyl-carrier protein] => NAD + Acyl-[acyl-carrier protein]  (cytosol)
   Genes: EABAIN_02770

24. (3R)-3-Hydroxypalmitoyl-[acyl-carrier protein] hydro-lyase, EC 4.2.1.59, 4.2.1.58, 4.2.1.60, 4.2.1.61
   R-3-hydroxypalmitoyl-acyl-carrierprotein- <=> H2O + 2-Hexadecenoyl-[acyl-carrier protein]  (cytosol)
   Genes: EABAIN_02765 or EABAIN_04210

25. rxn07579, EC 1.3.1.9
   H+ + NADH + (2E)-Octadecenoyl-[acp] => NAD + Stearoyl-[acyl-carrier protein]  (cytosol)
   Genes: EABAIN_02770

26. 3-hydroxyacyl-[acyl-carrier-protein] dehydratase (n-C12:1), EC 4.2.1.59, 4.2.1.58, 4.2.1.60, 4.2.1.61
   (R)-3-hydroxy-cis-dodec-5-enoyl-[acyl-carrier protein] => H2O + trans-3-cis-5-dodecenoyl-[acyl-carrier protein]  (cytosol)
   Genes: EABAIN_02765 or EABAIN_04210

27. enoyl-[acyl-carrier-protein] reductase (NADH) (n-C12:1), EC 1.3.1.9
   H+ + NADH + trans-3-cis-5-dodecenoyl-[acyl-carrier protein] <=> NAD + cis-dodec-5-enoyl-[acyl-carrier protein]  (cytosol)
   Genes: EABAIN_02770

28. 3-oxoacyl-[acyl-carrier-protein] synthase (n-C14:1), EC 2.3.1.179, 2.3.1.41
   H+ + Malonyl-acyl-carrierprotein- + cis-dodec-5-enoyl-[acyl-carrier protein] => CO2 + ACP + 3-oxo-cis-myristol-7-eoyl-[acyl-carrier protein]  (cytosol)
   Genes: EABAIN_04200

29. 3-hydroxyacyl-[acyl-carrier-protein] dehydratase (n-C14:1), EC 4.2.1.59, 4.2.1.58, 4.2.1.60, 4.2.1.61
   (R)-3-hydroxy-cis-myristol-7-eoyl-[acyl-carrier protein] => H2O + trans-3-cis-7-myristoleoyl-[acyl-carrier protein]  (cytosol)
   Genes: EABAIN_02765 or EABAIN_04210

30. enoyl-[acyl-carrier-protein] reductase (NADH) (n-C14:1), EC 1.3.1.9
   H+ + NADH + trans-3-cis-7-myristoleoyl-[acyl-carrier protein] <=> NAD + Tetradecenoyl-ACP  (cytosol)
   Genes: EABAIN_02770

31. 3-oxoacyl-[acyl-carrier-protein] synthase (n-C16:1), EC 2.3.1.179, 2.3.1.41
   H+ + Malonyl-acyl-carrierprotein- + Tetradecenoyl-ACP => CO2 + ACP + 3-oxo-cis-palm-9-eoyl-[acyl-carrier protein]  (cytosol)
   Genes: EABAIN_04200

32. 3-hydroxyacyl-[acyl-carrier-protein] dehydratase (n-C16:1), EC 4.2.1.59, 4.2.1.58, 4.2.1.60, 4.2.1.61
   (R)-3-hydroxy-cis-palm-9-eoyl-[acyl-carrier protein] => H2O + trans-3-cis-9-palmitoleoyl-[acyl-carrier protein]  (cytosol)
   Genes: EABAIN_02765 or EABAIN_04210

33. enoyl-[acyl-carrier-protein] reductase (NADH) (n-C16:1), EC 1.3.1.9
   H+ + NADH + trans-3-cis-9-palmitoleoyl-[acyl-carrier protein] <=> NAD + Hexadecenoyl-ACP  (cytosol)
   Genes: EABAIN_02770

34. 3-oxoacyl-[acyl-carrier-protein] synthase (n-C18:1), EC 2.3.1.179, 2.3.1.41
   H+ + Malonyl-acyl-carrierprotein- + Hexadecenoyl-ACP => CO2 + ACP + 3-oxo-cis-vacc-11-enoyl-[acyl-carrier protein]  (cytosol)
   Genes: EABAIN_04200

35. 3-hydroxyacyl-[acyl-carrier-protein] dehydratase (n-C18:0), EC 4.2.1.59, 4.2.1.58, 4.2.1.60, 4.2.1.61
   R-3-Hydroxyoctadecanoyl-acyl-carrierprotein- => H2O + trans-octadec-2-enoyl-[acyl-carrier protein]  (cytosol)
   Genes: EABAIN_02765 or EABAIN_04210

36. 3-hydroxyacyl-[acyl-carrier-protein] dehydratase (n-C18:1), EC 4.2.1.59, 4.2.1.58, 4.2.1.60, 4.2.1.61
   (R)-3-hydroxy-cis-vacc-11-enoyl-[acyl-carrier protein] => H2O + trans-3-cis-11-vacceoyl-[acyl-carrier protein]  (cytosol)
   Genes: EABAIN_02765 or EABAIN_04210

37. enoyl-[acyl-carrier-protein] reductase (NADH) (n-C18:1), EC 1.3.1.9
   H+ + NADH + trans-3-cis-11-vacceoyl-[acyl-carrier protein] <=> NAD + Octadecenoyl-ACP  (cytosol)
   Genes: EABAIN_02770

38. 3-oxoacyl-[acyl-carrier-protein] synthase (n-C12:1), EC 2.3.1.179, 2.3.1.41
   H+ + Malonyl-acyl-carrierprotein- + cis-dec-3-enoyl-[acyl-carrier protein] => CO2 + ACP + 3-oxo-cis-dodec-5-enoyl-[acyl-carrier protein]  (cytosol)
   Genes: EABAIN_04200

39. b-ketoacyl synthetase (Iso-C14:0), EC 2.3.1.179, 2.3.1.41
   12 H+ + 8 NADPH + 4 Malonyl-acyl-carrierprotein- + Iso-C6:0 ACP => 4 H2O + 4 CO2 + 8 NADP + 4 ACP + Iso-C14:0 ACP  (cytosol)
   Genes: EABAIN_04200

40. b-ketoacyl synthetase (Iso-C15:0), EC 2.3.1.179, 2.3.1.41
   12 H+ + 8 NADPH + 4 Malonyl-acyl-carrierprotein- + Iso-C7:0 ACP => 4 H2O + 4 CO2 + 8 NADP + 4 ACP + iso-C15:0 ACP  (cytosol)
   Genes: EABAIN_04200

41. b-ketoacyl synthetase (C15:0), EC 2.3.1.179, 2.3.1.41
   15 H+ + 10 NADPH + 5 Malonyl-acyl-carrierprotein- + Fatty Acid (n-C5:0 ACP) => 5 H2O + 5 CO2 + 10 NADP + 5 ACP + pentadecanoyl-ACP (n-C15:0ACP)  (cytosol)
   Genes: EABAIN_04200

42. b-ketoacyl synthetase (Iso-C16:0), EC 2.3.1.179, 2.3.1.41
   15 H+ + 10 NADPH + 5 Malonyl-acyl-carrierprotein- + Iso-C6:0 ACP => 5 H2O + 5 CO2 + 10 NADP + 5 ACP + Iso-C16:0 ACP  (cytosol)
   Genes: EABAIN_04200

43. b-ketoacyl synthetase (C17:0), EC 2.3.1.179, 2.3.1.41
   18 H+ + 12 NADPH + 6 Malonyl-acyl-carrierprotein- + Fatty Acid (n-C5:0 ACP) => 6 H2O + 6 CO2 + 12 NADP + 6 ACP + heptadecanoyl-ACP (n-C17:0ACP)  (cytosol)
   Genes: EABAIN_04200

44. MALONYL-ACPDECARBOX-RXN, EC 2.3.1.179, 2.3.1.41
   H+ + Malonyl-acyl-carrierprotein- => CO2 + Acetyl-ACP  (cytosol)
   Genes: EABAIN_04200

45. Acyl-[acyl-carrier-protein]:malonyl-[acyl-carrier-protein] C-acyltransferase (decarboxylating), EC 2.3.1.180
   H+ + Malonyl-acyl-carrierprotein- + Acetyl-ACP => CO2 + Acetoacetyl-ACP + ACP  (cytosol)
   Genes: EABAIN_03965 or EABAIN_04180 or EABAIN_04200

Subsystem: 8-amino-7-oxononanoate biosynthesis I